AGORA2 Staphylococcus aureus HI010B: Pentose and glucuronate interconversions
Organism: Staphylococcus aureus HI010B
3 reactions and 3 genes.

1. L-arabinitol:NADP oxidoreductase, EC 1.1.1.21
   L-arabinitol + NADP+ <-> L-arabinose + H+ + NADPH  (cytosol)
   Genes: SUY_RS07800 or SUY_RS13045

2. L-ribulose-5-phosphate 3-epimerase, EC 5.1.3.22, 5.-.-.-
   L-Ribulose 5-phosphate <-> L-Xylulose 5-phosphate  (cytosol)
   Genes: 1156997.3.1168_38.peg

3. UDPglucoseNAD+ oxidoreductase, EC 1.1.1.22
   H2O + 2 NAD+ + UDPglucose <-> 3 H+ + 2 NADH + UDP-D-glucuronate  (cytosol)